Methylcitrate cycle in Bacillus subtilis subsp. subtilis str. 168
Subsystem of Bacillus subtilis subsp. subtilis str. 168 SEED model (ModelSEED/ProjectNotebooks), a genome-scale metabolic model of Bacillus subtilis subsp. subtilis str. 168. It holds 6 reactions and 5 genes.

- Methylisocitrate ⇌ H2O + cis-2-Methylaconitate in the cytosol. (2S,3R)-3-Hydroxybutane-1,2,3-tricarboxylate hydro-lyase (EC 4.2.1.99), encoded by peg.1804.
- 2-Methylcitrate ⇌ H2O + cis-2-Methylaconitate in the cytosol. 2-Hydroxybutane-1,2,3-tricarboxylate hydro-lyase (EC 4.2.1.79), encoded by peg.2417.
- PPi + Propinol adenylate → ATP + H+ + Propionate in the cytosol. Propanoate:CoA ligase (AMP-forming) (EC 6.2.1.1), encoded by peg.2971.
- Methylisocitrate ⇌ Pyruvate + Succinate in the cytosol. (2S,3R)-3-Hydroxybutane-1,2,3-tricarboxylate pyruvate-lyase (EC 4.1.3.30), encoded by peg.2416.
- CoA + Propinol adenylate → AMP + Propionyl-CoA in the cytosol. Propinol adenylate:CoA ligase (AMP-forming) (EC 6.2.1.1), encoded by peg.2971.
- H2O + Oxaloacetate + Propionyl-CoA → CoA + H+ + 2-Methylcitrate in the cytosol. 2-Methylcitrate oxaloacetate-lyase (EC 2.3.3.5), encoded by peg.2418.

Genes: peg.1804, peg.2971, peg.2416, peg.2417, peg.2418